One subsystem of Buchnera_aphidicola_str._APS_(Acyrthosiphon_pisum)_SEED_model (dengxiao01/model_contorl), a genome-scale metabolic model of Buchnera aphidicola str. APS (Acyrthosiphon pisum): 2 reactions.
The model file names no subsystems; reactions are grouped by the subsystem or pathway that their identifiers have in BiGG, VMH, KEGG or MetaCyc, so a group may be only a fragment of its pathway.

1. mnxr96952c3c2, EC 3.6.3.4
   ATP [cytoplasm] + Cu(2+) [extracellular region] + H2O [cytoplasm] => H(+) [cytoplasm] + ADP [cytoplasm] + Cu(2+) [cytoplasm] + phosphate [cytoplasm]

Boundary reactions, extracellular region, both ways: Mn(2+).

Subsystem: Transport, Inner Membrane